Glycolysis / Gluconeogenesis in Zunongwangia profunda (strain DSM 18752 / CCTCC AB 206139 / SM-A87)
Subsystem of Path2Models BMID000000141111, a genome-scale metabolic model of Zunongwangia profunda (strain DSM 18752 / CCTCC AB 206139 / SM-A87). It holds 41 reactions and 43 genes.
The model assigns no subsystems; reactions are grouped by the KEGG pathway of their KEGG reaction, so a group may be only a fragment of its pathway. Arrows are two-way because the pipeline did not curate directions.

1. D-fructose-1,6-bisphosphate D-glyceraldehyde-3-phosphate-lyase (glycerone-phosphate-forming), EC 4.1.2.13
   D-fructofuranose 1,6-bisphosphate(4-) ⇌ D-glyceraldehyde 3-phosphate + glycerone phosphate  (intracellular)
   Genes: fbaA or ZPR_RS16105
   KEGG R01068, R01070

2. D-glyceraldehyde-3-phosphate:NAD+ oxidoreductase (phosphorylating), EC 1.2.1.12, 1.2.1.13, 1.2.1.59
   H(+) + NADH(2-) + 3-phosphonato-D-glyceroyl phosphate(4-) ⇌ D-glyceraldehyde 3-phosphate + NAD(+) + phosphate  (intracellular)
   Genes: gap or ZPR_RS17035 or gap or ZPR_RS16100
   KEGG R01061

3. D-glyceraldehyde-3-phosphate aldose-ketose-isomerase, EC 5.3.1.1
   glycerone phosphate ⇌ D-glyceraldehyde 3-phosphate  (intracellular)
   Genes: tpiA
   KEGG R01015

4. D-glyceraldehyde-3-phosphate:NADP+ oxidoreductase (phosphorylating), EC 1.2.1.13, 1.2.1.59
   H(+) + 3-phosphonato-D-glyceroyl phosphate(4-) + NADPH ⇌ NADP(+) + D-glyceraldehyde 3-phosphate + phosphate  (intracellular)
   Genes: ZPR_RS16100 or gap or ZPR_RS17035 or gap
   KEGG R01063

5. D-glyceraldehyde 3-phosphate:NADP+ oxidoreductase, EC 1.2.1.9
   H2O + NADP(+) + D-glyceraldehyde 3-phosphate ⇌ 2 H(+) + 3-phospho-D-glycerate + NADPH  (intracellular)
   Genes: ZPR_RS06040
   KEGG R01058

6. 2-Phospho-D-glycerate 2,3-phosphomutase, EC 5.4.2.1, 5.4.2.4
   3-phospho-D-glycerate ⇌ 2-phospho-D-glycerate  (intracellular)
   Genes: gpmI
   KEGG R01518

7. 2-phospho-D-glycerate hydro-lyase (phosphoenolpyruvate-forming), EC 4.2.1.11
   H2O + phosphoenolpyruvate ⇌ 2-phospho-D-glycerate  (intracellular)
   Genes: eno
   KEGG R00658

8. ATP:3-phospho-D-glycerate 1-phosphotransferase, EC 2.7.2.3
   3-phosphonato-D-glyceroyl phosphate(4-) + ADP ⇌ 3-phospho-D-glycerate + ATP  (intracellular)
   Genes: ZPR_RS00175
   KEGG R01512

9. D-glyceraldehyde-3-phosphate:ferredoxin oxidoreductase, EC 1.2.7.5, 1.2.7.6
   2 H(+) + 3-phospho-D-glycerate + 2 reduced ferredoxin ⇌ 2 oxidized ferredoxin + H2O + D-glyceraldehyde 3-phosphate  (intracellular)
   Genes: ZPR_RS06040
   KEGG R07159

10. pyruvate:ferredoxin 2-oxidoreductase (CoA-acetylating), EC 1.2.7.-, 1.2.7.1
   H(+) + CO(2) + reduced ferredoxin + acetyl-CoA(4-) ⇌ CoA + oxidized ferredoxin + pyruvate  (intracellular)
   Genes: aceE or ZPR_RS03040 or lpdA or lpdA or lpdA or ZPR_RS17320 or ZPR_RS18575 or pdhA or lpdA
   KEGG R01196

11. pyruvate:thiamin diphosphate acetaldehydetransferase (decarboxylating), EC 1.2.4.1, 2.2.1.6, 4.1.1.1
   H(+) + H(+) + pyruvate + Thiamine diphosphate ⇌ CO(2) + 2-Hydroxyethyl-ThPP  (intracellular)
   Genes: aceE or ZPR_RS17320 or pdhA or ilvN or ilvB or ZPR_RS03040 or lpdA or lpdA or lpdA or ZPR_RS18575 or lpdA
   KEGG R00014

12. R03270, EC 1.2.4.1
   H(+) + [Dihydrolipoyllysine-residue acetyltransferase] S-acetyldihydrolipoyllysine + Thiamine diphosphate ⇌ 2-Hydroxyethyl-ThPP + Enzyme N6-(lipoyl)lysine  (intracellular)
   Genes: aceE or ZPR_RS17320 or pdhA or ZPR_RS03040 or lpdA or lpdA or lpdA or ZPR_RS18575 or lpdA
   KEGG R03270

13. enzyme N6-(dihydrolipoyl)lysine:NAD+ oxidoreductase, EC 1.8.1.4
   H(+) + NADH(2-) + Enzyme N6-(lipoyl)lysine ⇌ dihydrolipoylprotein + NAD(+)  (intracellular)
   Genes: lpdA or lpdA or lpdA or lpdA or ZPR_RS05915 or odhB or ZPR_RS21565 or ZPR_RS12780 or aceE or ZPR_RS03040 or ZPR_RS17320 or ZPR_RS18575 or pdhA
   KEGG R07618

14. acetyl-CoA:enzyme N6-(dihydrolipoyl)lysine S-acetyltransferase, EC 2.3.1.12
   dihydrolipoylprotein + acetyl-CoA(4-) ⇌ CoA + [Dihydrolipoyllysine-residue acetyltransferase] S-acetyldihydrolipoyllysine  (intracellular)
   Genes: ZPR_RS03040 or ZPR_RS18575 or aceE or lpdA or lpdA or lpdA or ZPR_RS17320 or pdhA or lpdA
   KEGG R02569

15. Acetaldehyde:NAD+ oxidoreductase, EC 1.17.1.4, 1.2.1.18, 1.2.1.19, 1.2.1.21, 1.2.1.22, 1.2.1.24, 1.2.1.28, 1.2.1.3, 1.2.1.31, 1.2.1.32, 1.2.1.36, 1.2.1.39, 1.2.1.41, 1.2.1.46, 1.2.1.47, 1.2.1.48, 1.2.1.5, 1.2.1.69, 1.2.1.8, 1.5.1.12
   H2O + acetaldehyde + NAD(+) ⇌ 2 H(+) + NADH(2-) + acetate  (intracellular)
   Genes: amaB or ZPR_RS17275
   KEGG R00710

16. Acetate:CoA ligase (AMP-forming), EC 6.2.1.1
   diphosphate(3-) + AMP + acetyl-CoA(4-) ⇌ CoA + acetate + ATP  (intracellular)
   Genes: acs
   KEGG R00235

17. Acetaldehyde:NADP+ oxidoreductase, EC 1.2.1.3, 1.2.1.4, 1.2.1.5
   H2O + NADP(+) + acetaldehyde ⇌ 2 H(+) + acetate + NADPH  (intracellular)
   Genes: amaB or ZPR_RS17275
   KEGG R00711

18. Acetate:CoA ligase (ADP-forming), EC 6.2.1.13
   CoA + acetate + ATP ⇌ acetyl-CoA(4-) + ADP + phosphate  (intracellular)
   Genes: acs
   KEGG R00229

19. ethanol:NAD+ oxidoreductase, EC 1.1.1.1, 1.1.1.6, 1.1.1.71, 1.1.1.78
   H(+) + NADH(2-) + acetaldehyde ⇌ ethanol + NAD(+)  (intracellular)
   Genes: ZPR_RS08085 or ZPR_RS08865
   KEGG R00754

20. Ethanol:NADP+ oxidoreductase, EC 1.1.1.1, 1.1.1.184, 1.1.1.191, 1.1.1.2, 1.1.1.21, 1.1.1.215, 1.1.1.263, 1.1.1.265, 1.1.1.283, 1.1.1.71, 1.1.1.72, 1.1.1.79, 1.1.1.91
   H(+) + NADPH + acetaldehyde ⇌ ethanol + NADP(+)  (intracellular)
   Genes: ZPR_RS08865 or ZPR_RS08085
   KEGG R00746

21. ethanol:cytochrome c oxidoreductase, EC 1.1.2.8
   2 H(+) + 2 ferrocytochrome c + acetaldehyde ⇌ 2 ferricytochrome c + ethanol  (intracellular)
   Genes: ZPR_RS08085 or ZPR_RS08865
   KEGG R05198

22. ethanol:cytochrome c oxidoreductase, EC 1.1.2.7
   2 H(+) + 2 a reduced cytochrome cL + acetaldehyde ⇌ ethanol + 2 Cytochrome cL  (intracellular)
   Genes: ZPR_RS08085 or ZPR_RS08865
   KEGG R09127

23. (S)-Lactate:NAD+ oxidoreductase, EC 1.1.1.27
   H(+) + NADH(2-) + pyruvate ⇌ (S)-lactate + NAD(+)  (intracellular)
   Genes: ZPR_RS07360 or ZPR_RS14015
   KEGG R00703

24. ATP:oxaloacetate carboxy-lyase (transphosphorylating;phosphoenolpyruvate-forming), EC 4.1.1.49
   CO(2) + ADP + phosphoenolpyruvate ⇌ ATP + oxaloacetate  (intracellular)
   Genes: pckA or pckA or pckA or ZPR_RS12890
   KEGG R00341

25. GTP:oxaloacetate carboxy-lyase (adding GTP;phosphoenolpyruvate-forming), EC 4.1.1.32
   H(+) + oxaloacetate + GTP ⇌ CO(2) + GDP(2-) + phosphoenolpyruvate  (intracellular)
   Genes: pckA or pckA or pckA or ZPR_RS12890
   KEGG R00431

26. ITP:oxaloacetate carboxy-lyase (adding ITP; phosphoenolpyruvate-forming), EC 4.1.1.32, 4.1.1.49
   H(+) + CO(2) + phosphoenolpyruvate + IDP ⇌ ITP(3-) + oxaloacetate  (intracellular)
   Genes: pckA or pckA or pckA or ZPR_RS12890
   KEGG R00726

27. ATP:pyruvate 2-O-phosphotransferase, EC 2.7.1.40
   pyruvate + ATP ⇌ H(+) + ADP + phosphoenolpyruvate  (intracellular)
   Genes: pyk or ZPR_RS08020
   KEGG R00200

28. ATP:D-fructose-6-phosphate 1-phosphotransferase, EC 2.7.1.11
   H(+) + D-fructofuranose 1,6-bisphosphate(4-) + ADP ⇌ ATP + beta-D-fructofuranose 6-phosphate(2-)  (intracellular)
   Genes: pfkA or ZPR_RS16120 or fbp
   KEGG R00756, R04779

29. D-Fructose-1,6-bisphosphate 1-phosphohydrolase, EC 3.1.3.11
   H2O + D-fructofuranose 1,6-bisphosphate(4-) ⇌ beta-D-fructofuranose 6-phosphate(2-) + phosphate  (intracellular)
   Genes: fbp or pfkA or ZPR_RS16120
   KEGG R00762, R04780

30. alpha-D-Glucose 6-phosphate ketol-isomerase, EC 5.3.1.9
   beta-D-fructofuranose 6-phosphate(2-) ⇌ alpha-D-glucose 6-phosphate(2-)  (intracellular)
   Genes: pgi
   KEGG R02740

31. alpha-D-Glucose 6-phosphate ketol-isomerase, EC 5.1.3.15, 5.3.1.9
   alpha-D-glucose 6-phosphate(2-) ⇌ beta-D-glucose 6-phosphate(2-)  (intracellular)
   Genes: pgi
   KEGG R02739

32. D-glucose-6-phosphate aldose-ketose-isomerase, EC 5.3.1.9
   beta-D-fructofuranose 6-phosphate(2-) ⇌ beta-D-glucose 6-phosphate(2-)  (intracellular)
   Genes: pgi
   KEGG R00771, R03321

33. ATP:beta-D-glucose 6-phosphotransferase, EC 2.7.1.1, 2.7.1.2
   H(+) + beta-D-glucose 6-phosphate(2-) + ADP ⇌ beta-D-glucose + ATP  (intracellular)
   Genes: ZPR_RS11850 or ZPR_RS19980 or ZPR_RS20715
   KEGG R01600

34. D-glucose 1-epimerase, EC 5.1.3.3
   beta-D-glucose ⇌ alpha-D-glucose  (intracellular)
   Genes: ZPR_RS10210 or ZPR_RS13465 or ZPR_RS20510
   KEGG R01602

35. ATP:alpha-D-glucose 6-phosphotransferase, EC 2.7.1.1, 2.7.1.2
   H(+) + alpha-D-glucose 6-phosphate(2-) + ADP ⇌ ATP + alpha-D-glucose  (intracellular)
   Genes: ZPR_RS11850 or ZPR_RS19980 or ZPR_RS20715
   KEGG R01786

36. alpha-D-Glucose 6-phosphate phosphohydrolase, EC 3.1.3.9
   H2O + alpha-D-glucose 6-phosphate(2-) ⇌ phosphate + alpha-D-glucose  (intracellular)
   Genes: ZPR_RS11850 or ZPR_RS19980 or ZPR_RS20715
   KEGG R01788

37. Polyphosphate:D-glucose 6-phosphotransferase, EC 2.7.1.63
   an oligophosphate + alpha-D-glucose ⇌ an oligophosphate + alpha-D-glucose 6-phosphate(2-)  (intracellular)
   Genes: ZPR_RS11850 or ZPR_RS19980 or ZPR_RS20715
   KEGG R02189

38. Polyphosphate:D-glucose 6-phosphotransferase, EC 2.7.1.63
   beta-D-glucose + an oligophosphate ⇌ an oligophosphate + beta-D-glucose 6-phosphate(2-)  (intracellular)
   Genes: ZPR_RS11850 or ZPR_RS19980 or ZPR_RS20715
   KEGG R02187

39. ADP:D-glucose 6-phosphotransferase, EC 2.7.1.147
   H(+) + AMP + beta-D-glucose 6-phosphate(2-) ⇌ beta-D-glucose + ADP  (intracellular)
   Genes: ZPR_RS11850 or ZPR_RS19980 or ZPR_RS20715
   KEGG R09086

40. ADP:D-glucose 6-phosphotransferase, EC 2.7.1.147
   H(+) + AMP + alpha-D-glucose 6-phosphate(2-) ⇌ ADP + alpha-D-glucose  (intracellular)
   Genes: ZPR_RS11850 or ZPR_RS19980 or ZPR_RS20715
   KEGG R09085

41. ADP:D-fructose-6-phosphate 1-phosphotransferase, EC 2.7.1.146
   H(+) + AMP + D-fructofuranose 1,6-bisphosphate(4-) ⇌ ADP + beta-D-fructofuranose 6-phosphate(2-)  (intracellular)
   Genes: fbp or pfkA or ZPR_RS16120
   KEGG R05805, R09084

Genes: fbaA, ZPR_RS16105, amaB, ZPR_RS17275, ZPR_RS08865, ZPR_RS08085, aceE, ZPR_RS17320, pdhA, ilvN, ilvB, ZPR_RS03040, lpdA, ZPR_RS18575, pyk, ZPR_RS08020, eno, gpmI, gap, ZPR_RS17035, ZPR_RS16100, tpiA, pfkA, ZPR_RS16120, fbp, pgi, ZPR_RS11850, ZPR_RS19980, ZPR_RS20715, ZPR_RS10210, ZPR_RS13465, ZPR_RS20510, ZPR_RS05915, odhB, ZPR_RS21565, ZPR_RS12780, ZPR_RS00175, pckA, ZPR_RS12890, ZPR_RS06040, acs, ZPR_RS07360, ZPR_RS14015